Path2Models BMID000000140803: Histidine metabolism
Organism: Saprospira grandis (strain Lewin)
7 reactions and 6 genes.
The model assigns no subsystems; reactions are grouped by the KEGG pathway of their KEGG reaction, so a group may be only a fragment of its pathway. Arrows are two-way because the pipeline did not curate directions.

- H(+) + H2O + 4-Imidazolone-5-propanoate <-> H(+) + N-formimidoyl-L-glutamate(1-) in the intracellular. 4-imidazolone-5-propanoate amidohydrolase (EC 3.5.2.7), encoded by SGRA_2388.
- L-glutamate + 5-formimidoyltetrahydrofolate(2-) <-> N-formimidoyl-L-glutamate(1-) + (6S)-5,6,7,8-tetrahydrofolate in the intracellular. 5-Formiminotetrahydrofolate:L-glutamate N-formiminotransferase (EC 2.1.2.5, 4.3.1.4), encoded by SGRA_0031.
- H2O + N-formimidoyl-L-glutamate(1-) <-> formamide + L-glutamate in the intracellular. N-Formimino-L-glutamate formiminohydrolase (EC 3.5.3.8), encoded by SGRA_0031.
- 3-(imidazol-4-yl)-2-oxopropyl phosphate(2-) + L-glutamate <-> L-histidinol phosphate(1-) + 2-oxoglutarate in the intracellular. 5-Amino-2-oxopentanoate:2-oxoglutarate aminotransferase (EC 2.6.1.9), encoded by SGRA_2912.
- H(+) + 4-Imidazolone-5-propanoate <-> H(+) + H2O + trans-urocanate in the intracellular. 4,5-Dihydro-4-oxo-5-imidazolepropanoate hydro-lyase (EC 4.2.1.49), encoded by SGRA_1684.
- NH4(+) + trans-urocanate <-> L-histidine zwitterion in the intracellular. L-histidine ammonia-lyase (urocanate-forming) (EC 4.3.1.3), encoded by SGRA_1396.
- 1-(5-phospho-D-ribosyl)-5-[(5-phospho-D-ribosylamino)methylideneamino]imidazole-4-carboxamide(4-) <-> 5-[(5-phospho-1-deoxy-D-ribulos-1-ylimino)methylamino]-1-(5-phospho-D-ribosyl)imidazole-4-carboxamide in the intracellular. N-(5'-Phospho-D-ribosylformimino)-5-amino-1- (5''-phospho-D-ribosyl)-4-imidazolecarboxamide ketol-isomerase (EC 5.3.1.16), encoded by SGRA_2142.